Cardiolipin Biosynthesis CL(i-13:0/15:0/a-17:0/a-17:0) (SMP0232806)

Organism: Homo sapiens
Category: Metabolite Pathway / Metabolic

Description:
Cardiolipin (CL) is an important component of the inner mitochondrial membrane where it constitutes about 20% of the total lipid composition. It is essential for the optimal function of numerous enzymes that are involved in mitochondrial energy metabolism (Wikipedia). Cardiolipin biosynthesis occurs mainly in the mitochondria, but there also exists an alternative synthesis route for CDP-diacylglycerol that takes place in the endoplasmic reticulum. This second route may supplement this pathway. All membrane-localized enzymes are coloured dark green in the image. First, dihydroxyacetone phosphate (or glycerone phosphate) from glycolysis is used by the cytosolic enzyme glycerol-3-phosphate dehydrogenase [NAD(+)] to synthesize sn-glycerol 3-phosphate. Second, the mitochondrial outer membrane enzyme glycerol-3-phosphate acyltransferase esterifies an acyl-group to the sn-1 position of sn-glycerol 3-phosphate to form 1-acyl-sn-glycerol 3-phosphate (lysophosphatidic acid or LPA). Third, the enzyme 1-acyl-sn-glycerol-3-phosphate acyltransferase converts LPA into phosphatidic acid (PA or 1,2-diacyl-sn-glycerol 3-phosphate) by esterifying an acyl-group to the sn-2 position of the glycerol backbone. PA is then transferred to the inner mitochondrial membrane to continue cardiolipin synthesis. Fourth, magnesium-dependent phosphatidate cytidylyltransferase catalyzes the conversion of PA into CDP-diacylglycerol. Fifth, CDP-diacylglycerol--glycerol-3-phosphate 3-phosphatidyltransferase synthesizes phosphatidylglycerophosphate (PGP). Sixth, phosphatidylglycerophosphatase and protein-tyrosine phosphatase dephosphorylates PGP to form phosphatidylglycerol (PG). Last, cardiolipin synthase catalyzes the synthesis of cardiolipin by transferring a phosphatidyl group from a second CDP-diacylglycerol to PG. It requires a divalent metal cation cofactor.

Proteins:
Glycerol-3-phosphate dehydrogenase [NAD(+)], cytoplasmic (GPD1, P21695); 1-Acyl-sn-glycerol-3-phosphate acyltransferase epsilon (AGPAT5, Q9NUQ2); Phosphatidate cytidylyltransferase 2 (CDS2, O95674); CDP-diacylglycerol--glycerol-3-phosphate 3-phosphatidyltransferase, mitochondrial (PGS1, Q32NB8); Phosphatidylglycerophosphatase and protein-tyrosine phosphatase 1 (PTPMT1, Q8WUK0); Cardiolipin synthase (CRLS1, Q9UJA2); Glycerol-3-phosphate acyltransferase

Genes in the diagram:
GPAM

Metabolites:
CDP-DG(a-17:0/a-17:0); Coenzyme A; Cytidine monophosphate; Cytidine triphosphate; Dihydroxyacetone phosphate; Glycerol 3-phosphate; Hydrogen Ion; Isotridecanoyl-CoA; LysoPA(i-13:0/0:0); NAD; NADH; Pentadecanoyl-CoA; PG(16:0/16:0); Phosphate; Pyrophosphate; Water

Reactions among these elements:
1. Dihydroxyacetone phosphate + NADH => Glycerol 3-phosphate + NAD; catalysed by Glycerol-3-phosphate dehydrogenase [NAD(+)], cytoplasmic (GPD1)
2. Isotridecanoyl-CoA + Glycerol 3-phosphate => Coenzyme A + LysoPA(i-13:0/0:0); catalysed by Glycerol-3-phosphate acyltransferase (GPAM)

References:
PMID 16678169, PMID 21173190, PMID 22409430, PMID 18238778, PMID 24549054, PMID 7772607, PMID 14702039, PMID 17974005